SRR9219854.asm1 (Gibbons-Lab/2021_microbiome_course_data): Alternate Carbon and Nitrogen source, D Amino acids Metabolism
Organism: an organism or community that the file does not name
9 reactions and 2 genes.
The model file names no subsystems; reactions are grouped by the subsystem or pathway that their identifiers have in BiGG, VMH, KEGG or MetaCyc, so a group may be only a fragment of its pathway.

1. D Amino acid dehydrogenase  val D
   Flavin adenine dinucleotide oxidized + H2O + D Valine + 2 H+ -> 3-Methyl-2-oxobutanoate + Flavin adenine dinucleotide reduced + Ammonium  (cytosol)
   Genes: k141_68_25

2. D Amino acid dehydrogenase  arg D
   D-Arginine + Flavin adenine dinucleotide oxidized + H2O -> 2-Oxoarginine + Flavin adenine dinucleotide reduced + Ammonium  (cytosol)
   Genes: k141_68_25

3. D Amino acid dehydrogenase  orn D
   Flavin adenine dinucleotide oxidized + H2O + D-Ornithine -> 5-Amino-2-oxopentanoate + Flavin adenine dinucleotide reduced + Ammonium  (cytosol)
   Genes: k141_68_25

4. D Amino acid dehydrogenase  pro D
   Flavin adenine dinucleotide oxidized + D-Proline -> 1-Pyrroline-2-carboxylate + Flavin adenine dinucleotide reduced  (cytosol)
   Genes: k141_68_25

5. Delta1 piperideine 2 carboxylate reductase
   1-Pyrroline-2-carboxylate + 2 H+ + Nicotinamide adenine dinucleotide phosphate - reduced -> Nicotinamide adenine dinucleotide phosphate + L-Proline  (cytosol)

6. D Amino acid dehydrogenase  ser D
   Flavin adenine dinucleotide oxidized + H2O + D-Serine -> Flavin adenine dinucleotide reduced + Hydroxypyruvate + Ammonium  (cytosol)
   Genes: k141_68_25

7. Cysteine racemase
   L-Cysteine <-> D-Cysteine  (cytosol)
   Genes: k141_214_71

8. Methionine racemase
   L-Methionine <-> D-Methionine  (cytosol)
   Genes: k141_214_71

9. D Amino acid dehydrogenase  D met
   Flavin adenine dinucleotide oxidized + H2O + D-Methionine -> 2-keto-4-methylthiobutyrate + Flavin adenine dinucleotide reduced + Ammonium  (cytosol)
   Genes: k141_68_25

Genes: k141_68_25, k141_214_71